A KEGG organism pathway
Organism: Thermomonas sp. XSG (Prokaryotes > Bacteria > other Gammaproteobacteria > Thermomonas)
Derived from the reference map by orthology, which does not show that the pathway is active here.
Only part of this genome's gene assignments is listed here.

Reaction sequence 1 (genes listed for only part of it)
Step 1: Malonyl-[acyl-carrier protein] => Malonyl-[acp] methyl ester. S-Adenosyl-L-methionine + Malonyl-[acyl-carrier protein] <=> S-Adenosyl-L-homocysteine + Malonyl-[acp] methyl ester (R09543, EC 2.1.1.197). Catalysed by malonyl-CoA O-methyltransferase: bioC (ICG51_001492).
Step 2: Malonyl-[acp] methyl ester => 3-Ketoglutaryl-[acp] methyl ester. Malonyl-[acp] methyl ester + Malonyl-[acyl-carrier protein] <=> 3-Ketoglutaryl-[acp] methyl ester + CO2 + Acyl-carrier protein (R10115, EC 2.3.1.179, 2.3.1.41). Catalysed by 3-oxoacyl-[acyl-carrier-protein] synthase I: fabB (ICG51_002522); 3-oxoacyl-[acyl-carrier-protein] synthase II: fabF (ICG51_002155).
Step 3: 3-Ketoglutaryl-[acp] methyl ester => 3-Hydroxyglutaryl-[acp] methyl ester. 3-Ketoglutaryl-[acp] methyl ester + NADPH + H+ <=> 3-Hydroxyglutaryl-[acp] methyl ester + NADP+ (R10116, EC 1.1.1.100). Catalysed by 3-oxoacyl-[acyl-carrier protein] reductase: fabG (ICG51_002153).
Step 4: 3-Hydroxyglutaryl-[acp] methyl ester => Enoylglutaryl-[acp] methyl ester. 3-Hydroxyglutaryl-[acp] methyl ester <=> Enoylglutaryl-[acp] methyl ester + H2O (R10117, EC 4.2.1.59). Catalysed by 3-hydroxyacyl-[acyl-carrier-protein] dehydratase: fabZ (ICG51_000651).
Step 5: Enoylglutaryl-[acp] methyl ester => Glutaryl-[acp] methyl ester. Reaction R10118.
Step 6: Glutaryl-[acp] methyl ester => 3-Ketopimeloyl-[acp] methyl ester. Glutaryl-[acp] methyl ester + Malonyl-[acyl-carrier protein] <=> 3-Ketopimeloyl-[acp] methyl ester + CO2 + Acyl-carrier protein (R10119, EC 2.3.1.179, 2.3.1.41). Catalysed by 3-oxoacyl-[acyl-carrier-protein] synthase I: fabB; 3-oxoacyl-[acyl-carrier-protein] synthase II: fabF.
Step 7: 3-Ketopimeloyl-[acp] methyl ester => 3-Hydroxypimeloyl-[acp] methyl ester. 3-Ketopimeloyl-[acp] methyl ester + NADPH + H+ <=> 3-Hydroxypimeloyl-[acp] methyl ester + NADP+ (R10120, EC 1.1.1.100). Catalysed by 3-oxoacyl-[acyl-carrier protein] reductase: fabG.
Step 8: 3-Hydroxypimeloyl-[acp] methyl ester => Enoylpimeloyl-[acp] methyl ester. 3-Hydroxypimeloyl-[acp] methyl ester <=> Enoylpimeloyl-[acp] methyl ester + H2O (R10121, EC 4.2.1.59). Catalysed by 3-hydroxyacyl-[acyl-carrier-protein] dehydratase: fabZ.
Step 9: Enoylpimeloyl-[acp] methyl ester => Pimeloyl-[acyl-carrier protein] methyl ester. Reaction R10122.
Step 10: Pimeloyl-[acyl-carrier protein] methyl ester => Pimeloyl-[acyl-carrier protein]. Pimeloyl-[acyl-carrier protein] methyl ester + H2O <=> Pimeloyl-[acyl-carrier protein] + Methanol (R09725, EC 3.1.1.85). Catalysed by pimeloyl-[acyl-carrier protein] methyl ester esterase: bioH (ICG51_001491).

Reaction sequence 2 (genes listed for only part of it)
Step 1: Pimeloyl-[acyl-carrier protein] => 8-Amino-7-oxononanoate. Pimeloyl-[acyl-carrier protein] + L-Alanine <=> 8-Amino-7-oxononanoate + Acyl-carrier protein + CO2 (R10124, EC 2.3.1.47). Catalysed by 8-amino-7-oxononanoate synthase: bioF (ICG51_001489).
Step 2: New starting compound: Pimeloyl-CoA => 8-Amino-7-oxononanoate. Pimeloyl-CoA + L-Alanine <=> 8-Amino-7-oxononanoate + CoA + CO2 (R03210, EC 2.3.1.47). Catalysed by 8-amino-7-oxononanoate synthase: bioF.
Step 3: 8-Amino-7-oxononanoate => 7,8-Diaminononanoate. Reaction R03231.
Step 4: 7,8-Diaminononanoate => Dethiobiotin. ATP + 7,8-Diaminononanoate + CO2 <=> ADP + Orthophosphate + Dethiobiotin (R03182, EC 6.3.3.3). Catalysed by dethiobiotin synthetase: bioD (ICG51_001128).
Step 5: Dethiobiotin => Biotin. Dethiobiotin + Sulfur donor + 2 S-Adenosyl-L-methionine + 2 e- + 2 H+ <=> Biotin + 2 L-Methionine + 2 5'-Deoxyadenosine (R01078, EC 2.8.1.6). Catalysed by biotin synthase: bioB (ICG51_001488).

Further reactions
* 8-Amino-7-(carboxyamino)nonanoate => Dethiobiotin. 8-Amino-7-(carboxyamino)nonanoate + ATP <=> Dethiobiotin + ADP + Orthophosphate (R12934, EC 6.3.3.3). Catalysed by dethiobiotin synthetase: bioD.
* Biotin => Biotinyl-5'-AMP. ATP + Biotin <=> Diphosphate + Biotinyl-5'-AMP (R01074, EC 6.3.4.15). Catalysed by BirA family transcriptional regulator, biotin operon repressor / biotin---[acetyl-CoA-carboxylase] ligase: birA (ICG51_001235).
* Biotinyl-5'-AMP => Holo-[carboxylase]. Biotinyl-5'-AMP + Apo-[carboxylase] <=> AMP + Holo-[carboxylase] (R05145, EC 6.3.4.15). Catalysed by BirA family transcriptional regulator, biotin operon repressor / biotin---[acetyl-CoA-carboxylase] ligase: birA.

The pathway described above: Biotin metabolism - Thermomonas sp. XSG
KEGG pathway thex00780
Class: Metabolism > Metabolism of cofactors and vitamins

Modules complete in this genome
* Biotin biosynthesis, pimeloyl-ACP/CoA => biotin (M00123)
* Pimeloyl-ACP biosynthesis, BioC-BioH pathway, malonyl-ACP => pimeloyl-ACP (M00572)
